Vitamin B6 metabolism in Desulfovibrio fairfieldensis (metagenomic species pangenome msp_0295)
Subsystem of Gut microbiome atlas model msp_0295, a genome-scale metabolic model of Desulfovibrio fairfieldensis (metagenomic species pangenome msp_0295). It holds 6 reactions.
The model file names no subsystems; reactions are grouped by the subsystem or pathway that their identifiers have in BiGG, VMH, KEGG or MetaCyc, so a group may be only a fragment of its pathway.

1. ATP:pyridoxal 5'-phosphotransferase (rxn00124), EC 2.7.1.35
   ATP + Pyridoxal -> ADP + Pyridoxal phosphate  (cytosol)

2. Pyridoxine:NADP+ 4-oxidoreductase (rxn01249), EC 1.1.1.65
   NADPH + H+ + Pyridoxal -> NADP + Pyridoxol  (cytosol)

3. ATP:pyridoxal 5'-phosphotransferase (rxn01396), EC 2.7.1.35
   ATP + Pyridoxol -> ADP + Pyridoxine phosphate  (cytosol)

4. ATP:pyridoxal 5'-phosphotransferase (rxn01807), EC 2.7.1.35
   ATP + PM -> ADP + Pyridoxamine phosphate  (cytosol)

5. O-Phospho-4-hydroxy-L-threonine phospho-lyase (adding water) (rxn03446), EC 4.2.3.1
   H2O + 4-(Phosphonooxy)-threonine -> Phosphate + H+ + 4-Hydroxy-L-threonine  (cytosol)

6. pyridoxine 5'-phosphate synthase (rxn04070), EC 2.6.99.2
   1-deoxy-D-xylulose5-phosphate + 3-Amino-2-oxopropyl phosphate -> 2 H2O + Phosphate + 2 H+ + Pyridoxine phosphate  (cytosol)